Path2Models BMID000000140655: Pyrimidine metabolism
Organism: Synechococcus sp. (strain CC9311)
73 reactions and 75 genes.
The model assigns no subsystems; reactions are grouped by the KEGG pathway of their KEGG reaction, so a group may be only a fragment of its pathway. Arrows are two-way because the pipeline did not curate directions.

1. ATP:UMP phosphotransferase, EC 2.7.4.14, 2.7.4.22, 2.7.4.25, 2.7.4.4
   UDP + ADP ⇌ ATP + UMP(2-)  (intracellular)
   Genes: sync_2004 or sync_0483 or MetaCyc_GIVP_2004_MONOMER or MetaCyc_GIVP_483_MONOMER
   KEGG R00158

2. UMP:diphosphate phospho-alpha-D-ribosyltransferase, EC 2.4.2.9
   uracil + 5-phosphoribosyl diphosphate ⇌ diphosphate(3-) + UMP(2-)  (intracellular)
   Genes: sync_1694 or sync_2275 or MetaCyc_GIVP_1694_MONOMER or MetaCyc_GIVP_2275_MONOMER
   KEGG R00966

3. Orotidine-5'-phosphate:diphosphate phospho-alpha-D-ribosyl-transferase, EC 2.4.2.10
   orotate + 5-phosphoribosyl diphosphate ⇌ diphosphate(3-) + orotidine 5'-phosphate(3-)  (intracellular)
   Genes: sync_0276 or sync_0364 or sync_2377 or MetaCyc_GIVP_2377_MONOMER or MetaCyc_GIVP_276_MONOMER or MetaCyc_GIVP_364_MONOMER
   KEGG R01870

4. orotidine-5'-phosphate carboxy-lyase (UMP-forming), EC 4.1.1.23
   H(+) + orotidine 5'-phosphate(3-) ⇌ CO(2) + UMP(2-)  (intracellular)
   Genes: sync_0364 or sync_2200 or MetaCyc_GIVP_2200_MONOMER
   KEGG R00965

5. ATP:uridine 5'-phosphotransferase, EC 2.7.1.48
   H(+) + ADP + UMP(2-) ⇌ uridine + ATP  (intracellular)
   Genes: sync_1595 or MetaCyc_GIVP_1318_MONOMER or MetaCyc_GIVP_1595_MONOMER
   KEGG R00964

6. UTP:uridine 5'-phosphotransferase, EC 2.7.1.48
   2 H(+) + UDP + UMP(2-) ⇌ UTP (3-) + uridine  (intracellular)
   Genes: sync_1595
   KEGG R00967

7. GTP:uridine 5'-phosphotransferase, EC 2.7.1.48
   H(+) + uridine + GTP ⇌ H(+) + GDP(2-) + UMP(2-)  (intracellular)
   Genes: sync_1595 or MetaCyc_GIVP_1318_MONOMER or MetaCyc_GIVP_1595_MONOMER
   KEGG R00968

8. GTP:cytidine 5'-phosphotransferase, EC 2.7.1.-, 2.7.1.48
   H(+) + cytidine + GTP ⇌ H(+) + GDP(2-) + CMP  (intracellular)
   Genes: sync_1595
   KEGG R00517

9. ITP:uridine 5'-phosphotransferase, EC 2.7.1.48
   2 H(+) + UMP(2-) + IDP ⇌ uridine + ITP(3-)  (intracellular)
   Genes: sync_1595
   KEGG R00970

10. ITP:cytidine 5'-phosphotransferase, EC 2.7.1.48
   2 H(+) + CMP + IDP ⇌ cytidine + ITP(3-)  (intracellular)
   Genes: sync_1595
   KEGG R00962

11. ATP:cytidine 5'-phosphotransferase, EC 2.7.1.-, 2.7.1.48, 2.7.1.76
   H(+) + CMP + ADP ⇌ ATP + cytidine  (intracellular)
   Genes: sync_1595
   KEGG R00513

12. UTP:cytidine 5'-phosphotransferase, EC 2.7.1.48
   2 H(+) + UDP + CMP ⇌ UTP (3-) + cytidine  (intracellular)
   Genes: sync_1595
   KEGG R00516

13. dATP:cytidine 5'-phosphotransferase, EC 2.7.1.48
   H(+) + CMP + dADP ⇌ dATP + cytidine  (intracellular)
   Genes: sync_1595
   KEGG R01548

14. dGTP:cytidine 5'-phosphotransferase, EC 2.7.1.48
   2 H(+) + CMP + dGDP ⇌ cytidine + dGTP(3-)  (intracellular)
   Genes: sync_1595
   KEGG R02091

15. dTTP:cytidine 5'-phosphotransferase, EC 2.7.1.48
   2 H(+) + dTDP + CMP ⇌ cytidine + dTTP(3-)  (intracellular)
   Genes: sync_1595
   KEGG R02096

16. dCTP:cytidine 5'-phosphotransferase, EC 2.7.1.48
   2 H(+) + CMP + dCDP ⇌ cytidine + dCTP(3-)  (intracellular)
   Genes: sync_1595
   KEGG R02371

17. dUTP:cytidine 5'-phosphotransferase, EC 2.7.1.48
   2 H(+) + CMP + dUDP ⇌ cytidine + dUTP(3-)  (intracellular)
   Genes: sync_1595
   KEGG R02372

18. Cytidine-5'-monophosphate phosphohydrolase, EC 3.1.3.1, 3.1.3.2, 3.1.3.5
   H2O + CMP ⇌ cytidine + phosphate  (intracellular)
   Genes: sync_0795
   KEGG R00511

19. Cytidine aminohydrolase, EC 3.5.4.5
   H(+) + H2O + cytidine ⇌ NH4(+) + uridine  (intracellular)
   Genes: MetaCyc_GIVP_1565_MONOMER
   KEGG R01878

20. CTP aminohydrolase, EC 3.5.4.13
   H(+) + H2O + CTP(3-) ⇌ UTP (3-) + NH4(+)  (intracellular)
   Genes: sync_0319
   KEGG R00568

21. UTP:ammonia ligase (ADP-forming), EC 6.3.4.2
   2 H(+) + CTP(3-) + ADP + phosphate ⇌ UTP (3-) + NH4(+) + ATP  (intracellular)
   Genes: sync_2858
   KEGG R00571

22. Cytosine aminohydrolase, EC 3.5.4.1
   H(+) + H2O + cytosine ⇌ NH4(+) + uracil  (intracellular)
   Genes: sync_0740 or MetaCyc_GIVP_740_MONOMER
   KEGG R00974

23. dCTP aminohydrolase, EC 3.5.4.13, 3.5.4.14
   H(+) + H2O + dCTP(3-) ⇌ NH4(+) + dUTP(3-)  (intracellular)
   Genes: sync_0319 or MetaCyc_GIVP_319_MONOMER
   KEGG R02325

24. dUTP:uridine 5'-phosphotransferase, EC 2.7.1.48
   2 H(+) + dUDP + UMP(2-) ⇌ uridine + dUTP(3-)  (intracellular)
   Genes: sync_1595
   KEGG R02332

25. ATP:dUDP phosphotransferase, EC 2.7.4.6
   H(+) + ATP + dUDP ⇌ dUTP(3-) + ADP  (intracellular)
   Genes: sync_2741 or MetaCyc_GIVP_2742_MONOMER
   KEGG R02331

26. dUTP nucleotidohydrolase, EC 3.6.1.19, 3.6.1.23
   H2O + dUTP(3-) ⇌ H(+) + diphosphate(3-) + dUMP  (intracellular)
   Genes: sync_0272 or sync_2846
   KEGG R02100

27. 5,10-methylenetetrahydrofolate,NADPH:dUMP C-methyltransferase, EC 2.1.1.148
   H(+) + (6R)-5,10-methylenetetrahydrofolate + dUMP + NADPH ⇌ dTMP + NADP(+) + (6S)-5,6,7,8-tetrahydrofolate  (intracellular)
   Genes: sync_0320 or MetaCyc_GIVP_320_MONOMER
   KEGG R06613

28. ATP:dTMP phosphotransferase, EC 2.7.4.12, 2.7.4.9
   dTDP + ADP ⇌ dTMP + ATP  (intracellular)
   Genes: sync_2593 or MetaCyc_GIVP_2593_MONOMER
   KEGG R02094

29. Thymidylate 5'-phosphohydrolase, EC 3.1.3.35, 3.1.3.5
   H2O + dTMP ⇌ thymidine + phosphate  (intracellular)
   Genes: sync_0795
   KEGG R01569

30. ATP:thymidine 5'-phosphotransferase, EC 2.7.1.21
   H(+) + dTMP + ADP ⇌ ATP + thymidine  (intracellular)
   KEGG R01567

31. thymidine:phosphate deoxy-alpha-D-ribosyltransferase, EC 2.4.2.2, 2.4.2.4
   thymidine + phosphate ⇌ thymine + 2-deoxy-alpha-D-ribose 1-phosphate(2-)  (intracellular)
   KEGG R01570

32. 5-Methylcytosine aminohydrolase, EC 3.5.4.1
   H(+) + H2O + 5-methylcytosine ⇌ NH4(+) + thymine  (intracellular)
   Genes: sync_0740
   KEGG R01411

33. R09983, EC 3.5.1.-
   H(+) + H2O + (Z)-3-aminoacrylate ⇌ NH4(+) + 3-oxopropanoate  (intracellular)
   KEGG R09983

34. 3-hydroxypropionate:NADP+ oxidoreductase, EC 1.1.1.-, 1.1.1.298
   H(+) + 3-oxopropanoate + NADPH ⇌ NADP(+) + 3-hydroxypropanoate  (intracellular)
   Genes: MetaCyc_GIVP_1244_MONOMER
   KEGG R09289

35. NADPH:oxidized-thioredoxin oxidoreductase, EC 1.6.4.5, 1.8.1.9
   H(+) + thioredoxin disulfide + NADPH ⇌ thioredoxin + NADP(+)  (intracellular)
   Genes: sync_0910 or sync_1951 or MetaCyc_GIVP_910_MONOMER or MetaCyc_GIVP_1951_MONOMER
   KEGG R02016

36. 2'-Deoxyuridine 5'-diphosphate:oxidized-thioredoxin 2'-oxidoreductase, EC 1.17.4.1
   thioredoxin + UDP ⇌ thioredoxin disulfide + H2O + dUDP  (intracellular)
   Genes: sync_1265 or MetaCyc_GIVP_631_MONOMER
   KEGG R02018

37. ATP:dUMP phosphotransferase, EC 2.7.4.14, 2.7.4.22, 2.7.4.25, 2.7.4.4, 2.7.4.9, 2.7.4.-
   dUDP + ADP ⇌ dUMP + ATP  (intracellular)
   Genes: sync_2593
   KEGG R02098

38. dCMP aminohydrolase, EC 3.5.4.12, 3.5.4.14
   H(+) + H2O + dCMP(2-) ⇌ NH4(+) + dUMP  (intracellular)
   Genes: MetaCyc_GIVP_1565_MONOMER
   KEGG R01663

39. 5,10-Methylenetetrahydrofolate:dUMP C-methyltransferase, EC 2.1.1.45
   (6R)-5,10-methylenetetrahydrofolate + dUMP ⇌ dTMP + dihydrofolate(2-)  (intracellular)
   KEGG R02101

40. 2'-Deoxycytidine diphosphate:oxidized-thioredoxin 2'-oxidoreductase, EC 1.17.4.1
   thioredoxin + CDP ⇌ thioredoxin disulfide + H2O + dCDP  (intracellular)
   Genes: sync_1265 or MetaCyc_GIVP_631_MONOMER
   KEGG R02024

41. dCTP:uridine 5'-phosphotransferase, EC 2.7.1.48
   2 H(+) + dCDP + UMP(2-) ⇌ uridine + dCTP(3-)  (intracellular)
   Genes: sync_1595
   KEGG R02327

42. ATP:dCDP phosphotransferase, EC 2.7.4.6
   H(+) + ATP + dCDP ⇌ dCTP(3-) + ADP  (intracellular)
   Genes: sync_2741 or MetaCyc_GIVP_2742_MONOMER
   KEGG R02326

43. Deoxycytidine triphosphate:DNA deoxynucleotidyltransferase (DNA-directed), EC 2.7.7.7
   diphosphate(3-) + DNA ⇌ dCTP(3-) + DNA  (intracellular)
   Genes: sync_0001 or sync_0062 or sync_0077 or sync_0928 or sync_1557 or sync_1630 or sync_2592
   KEGG R00377

44. deoxythymidine triphosphate:DNA deoxynucleotidyltransferase (DNA-directed), EC 2.7.7.7
   diphosphate(3-) + DNA ⇌ dTTP(3-) + DNA  (intracellular)
   Genes: sync_0001 or sync_0062 or sync_0077 or sync_0928 or sync_1557 or sync_1630 or sync_2592
   KEGG R00378

45. dTTP:uridine 5'-phosphotransferase, EC 2.7.1.48
   2 H(+) + dTDP + UMP(2-) ⇌ uridine + dTTP(3-)  (intracellular)
   Genes: sync_1595
   KEGG R02097

46. ATP:dTDP phosphotransferase, EC 2.7.4.6
   H(+) + dTDP + ATP ⇌ dTTP(3-) + ADP  (intracellular)
   Genes: sync_2741 or MetaCyc_GIVP_2742_MONOMER
   KEGG R02093

47. dATP:uridine 5'-phosphotransferase, EC 2.7.1.48
   H(+) + dADP + UMP(2-) ⇌ dATP + uridine  (intracellular)
   Genes: sync_1595
   KEGG R01549

48. dGTP:uridine 5'-phosphotransferase, EC 2.7.1.48
   2 H(+) + dGDP + UMP(2-) ⇌ uridine + dGTP(3-)  (intracellular)
   Genes: sync_1595
   KEGG R01880

49. Uridine 5'-monophosphate phosphohydrolase, EC 3.1.3.1, 3.1.3.2, 3.1.3.25, 3.1.3.31, 3.1.3.5, 3.1.4.16
   H2O + UMP(2-) ⇌ uridine + phosphate  (intracellular)
   Genes: sync_0795
   KEGG R00963

50. Uridine:phosphate alpha-D-ribosyltransferase, EC 2.4.2.2, 2.4.2.3
   uridine + phosphate ⇌ uracil + alpha-D-ribose 1-phosphate(2-)  (intracellular)
   KEGG R01876

51. uracil hydro-lyase (adding D-ribose 5-phosphate;pseudouridine-5'-phosphate-forming), EC 3.2.-.-, 4.2.1.70
   H2O + pseudouridine 5'-phosphate(2-) ⇌ uracil + D-ribose 5-phosphate  (intracellular)
   Genes: MetaCyc_GIVP_907_MONOMER or MetaCyc_GIVP_988_MONOMER or MetaCyc_GIVP_1017_MONOMER or MetaCyc_GIVP_2233_MONOMER or MetaCyc_GIVP_2641_MONOMER or MetaCyc_GIVP_2707_MONOMER
   KEGG R01055

52. uracil,FMNH2:oxygen oxidoreductase (uracil hydroxylating, ring-opening), EC 1.14.99.46
   H(+) + (Z)-3-ureidoacrylate peracid + flavin mononucleotide ⇌ uracil + FMNH2 + dioxygen  (intracellular)
   KEGG R09936

53. ATP:dCMP phosphotransferase, EC 2.7.4.14, 2.7.4.25, 2.7.4.-
   dCDP + ADP ⇌ dCMP(2-) + ATP  (intracellular)
   Genes: sync_0483 or MetaCyc_GIVP_483_MONOMER
   KEGG R01665

54. 2'-Deoxycytidine 5'-monophosphate phosphohydrolase, EC 3.1.3.-, 3.1.3.5
   H2O + dCMP(2-) ⇌ 2'-deoxycytidine + phosphate  (intracellular)
   Genes: sync_0795
   KEGG R01664

55. dCDP nucleotidohydrolase, EC 3.6.1.12, 3.6.1.15, 3.6.1.19, 3.6.1.6, 3.6.1.9
   H2O + dCDP ⇌ H(+) + dCMP(2-) + phosphate  (intracellular)
   Genes: sync_0483
   KEGG R01667

56. UTP:RNA uridylyltransferase, EC 2.7.7.48, 2.7.7.52, 2.7.7.6
   diphosphate(3-) + A 3'-phosphopolynucleotide ⇌ UTP (3-) + A 3'-phosphopolynucleotide  (intracellular)
   Genes: sync_0414 or sync_2269 or sync_2356 or sync_2357 or sync_2358
   KEGG R00443

57. polyribonucleotide:phosphate uridylyltransferase, EC 2.7.7.8
   UDP + A 3'-phosphopolynucleotide ⇌ A 3'-phosphopolynucleotide + phosphate  (intracellular)
   Genes: sync_2088
   KEGG R00438

58. CTP:RNA cytidylyltransferase (DNA-directed), EC 2.7.7.48, 2.7.7.6
   A 3'-phosphopolynucleotide + CTP(3-) ⇌ diphosphate(3-) + A 3'-phosphopolynucleotide  (intracellular)
   Genes: sync_0414 or sync_2269 or sync_2356 or sync_2357 or sync_2358
   KEGG R00442

59. polyribonucleotide:phosphate cytidylyltransferase, EC 2.7.7.8
   CDP + A 3'-phosphopolynucleotide ⇌ A 3'-phosphopolynucleotide + phosphate  (intracellular)
   Genes: sync_2088
   KEGG R00440

60. Uridine triphosphate pyrophosphohydrolase, EC 3.1.3.31, 3.1.4.1, 3.6.1.19, 3.6.1.23, 3.6.1.8, 3.6.1.9
   H(+) + diphosphate(3-) + UMP(2-) ⇌ UTP (3-) + H2O  (intracellular)
   Genes: sync_0272 or sync_2846
   KEGG R00662

61. ATP:UDP phosphotransferase, EC 2.7.4.6
   H(+) + UDP + ATP ⇌ UTP (3-) + ADP  (intracellular)
   Genes: sync_2741
   KEGG R00156

62. UTP:L-glutamine amido-ligase (ADP-forming), EC 6.3.4.2
   2 H(+) + CTP(3-) + ADP + L-glutamate + phosphate ⇌ UTP (3-) + H2O + ATP + L-glutamine zwitterion  (intracellular)
   Genes: sync_2858 or MetaCyc_GIVP_2859_MONOMER
   KEGG R00573

63. hydrogen-carbonate:L-glutamine amido-ligase (ADP-forming, carbamate-phosphorylating), EC 6.3.5.5
   H2O + 2 ATP + L-glutamine zwitterion + bicarbonate ⇌ 2 H(+) + carbamoyl phosphate(2-) + 2 ADP + L-glutamate + phosphate  (intracellular)
   Genes: sync_1204 or sync_1636 or MetaCyc_GIVP_713_MONOMER or MetaCyc_GIVP_1245_MONOMER or MetaCyc_GIVP_1204_MONOMER or MetaCyc_GIVP_1636_MONOMER
   KEGG R00575

64. carbamoyl-phosphate:L-aspartate carbamoyltransferase, EC 2.1.3.2
   H(+) + N-carbamoyl-L-aspartate(2-) + phosphate ⇌ carbamoyl phosphate(2-) + L-aspartate(1-)  (intracellular)
   Genes: sync_0343 or MetaCyc_GIVP_343_MONOMER
   KEGG R01397

65. (S)-dihydroorotate:fumarate oxidoreductase, EC 1.3.98.1
   orotate + succinate(2-) ⇌ (S)-dihydroorotate + fumarate(2-)  (intracellular)
   Genes: sync_2721 or MetaCyc_GIVP_2722_MONOMER
   KEGG R01867

66. (S)-dihydroorotate amidohydrolase, EC 3.5.2.3
   H2O + (S)-dihydroorotate ⇌ H(+) + N-carbamoyl-L-aspartate(2-)  (intracellular)
   Genes: sync_1922 or sync_2013 or MetaCyc_GIVP_2013_MONOMER or MetaCyc_GIVP_1922_MONOMER
   KEGG R01993

67. (S)-dihydroorotate:quinone oxidoreductase, EC 1.3.5.2
   orotate + a quinol ⇌ a quinone + (S)-dihydroorotate  (intracellular)
   Genes: sync_2721
   KEGG R01868

68. (S)-dihydroorotate:NAD+ oxidoreductase, EC 1.3.1.14, 1.3.3.2, 1.3.99.11
   H(+) + NADH(2-) + orotate ⇌ (S)-dihydroorotate + NAD(+)  (intracellular)
   Genes: sync_2721 or MetaCyc_GIVP_2722_MONOMER
   KEGG R01869

69. R09981
   H2O + (Z)-3-ureidoacrylate + NAD(+) ⇌ NADH(2-) + (Z)-3-ureidoacrylate peracid  (intracellular)
   KEGG R09981

70. (Z)-3-ureidoacrylate-peracid amidohydrolase, EC 3.5.1.-, 3.5.1.110
   H2O + (Z)-3-ureidoacrylate peracid ⇌ H(+) + (Z)-3-aminoperacrylic acid + carbamate  (intracellular)
   KEGG R09947

71. ATP:CDP phosphotransferase, EC 2.7.4.3, 2.7.4.6
   H(+) + CDP + ATP ⇌ CTP(3-) + ADP  (intracellular)
   Genes: sync_2741 or MetaCyc_GIVP_2742_MONOMER
   KEGG R00570

72. ATP:CMP phosphotransferase, EC 2.7.4.14, 2.7.4.25, 2.7.4.3
   CDP + ADP ⇌ ATP + CMP  (intracellular)
   Genes: sync_0483 or MetaCyc_GIVP_483_MONOMER
   KEGG R00512

73. ATP:pseudouridine 5'-phosphotransferase, EC 2.7.1.83
   H(+) + pseudouridine 5'-phosphate(2-) + ADP ⇌ ATP + pseudouridine  (intracellular)
   KEGG R03315